One subsystem of 515619.6.PATRIC.KEGGprot.bhi (csbl/cdifficile_diet_interactions), a genome-scale metabolic model of an organism or community that the file does not name: 13 reactions and 14 genes.
The model file names no subsystems; reactions are grouped by the subsystem or pathway that their identifiers have in BiGG, VMH, KEGG or MetaCyc, so a group may be only a fragment of its pathway.
Gene identifiers with a prefix, such as ere:EUBREC_2001, appear to be sequence matches in KEGG and can belong to other species.

reaction | equation | compartment | EC | gene rule | PMID
Acetolactate Synthase | 2 Pyruvate + H+ → ALCTT + CO2 | cytosol | 2.2.1.6 | ere:EUBREC_2001 or ere:EUBREC_1876 or ere:EUBREC_1251 or ere:EUBREC_1250 | -
2,3-Dihydroxy-3-Methylbutanoate:Nadp+ Oxidoreductase (Isomerizing) | NADPH + H+ + ALCTT ⇌ NADP + 2,3-Dihydroxy-isovalerate | cytosol | 1.1.1.86 | ere:EUBREC_2000 | -
2,3-Dihydroxy-3-methylbutanoate hydro-lyase | 2,3-Dihydroxy-isovalerate → H2O + 3-Methyl-2-oxobutanoate | cytosol | 4.2.1.9 | ere:EUBREC_1877 | -
3-CH3-2-OXOBUTANOATE-OH-CH3-XFER-RXN | H2O + 3-Methyl-2-oxobutanoate + 5-10-Methylenetetrahydrofolate ⇌ Tetrahydrofolate + 2-Dehydropantoate | cytosol | 2.1.2.11 | ere:EUBREC_2501 | -
(R)-Pantoate:NADP+ 2-oxidoreductase | NADP + Pantoate ⇌ 2-Dehydropantoate + NADPH + H+ | cytosol | 1.1.1.169 | sdz:Asd1617_00381 | -
CoA:apo-[acyl-carrier-protein] pantetheinephosphotransferase | apo-ACP + CoA ⇌ Adenosine 3-5-bisphosphate + ACP | cytosol | 2.7.8.-, 2.7.8.7 | ere:EUBREC_2830 | -
ATP:pantothenate 4'-phosphotransferase | Pantetheine + ATP ⇌ Phosphopantetheine + ADP + H+ | cytosol | 2.7.1.33, 2.7.1.34 | ere:EUBREC_0060 | -
Pantetheine-Phosphate Adenylyltransferase | ATP + Phosphopantetheine → PPi + Dephospho-CoA | cytosol | 2.7.7.3 | ere:EUBREC_1678 | -
Dephospho-Coa Kinase | ATP + Dephospho-CoA → ADP + CoA + H+ | cytosol | 2.7.1.24 | ere:EUBREC_1561 | -
ATP:pantothenate 4'-phosphotransferase | ATP + PAN ⇌ ADP + H+ + 4-phosphopantothenate | cytosol | 2.7.1.33 | ere:EUBREC_0060 | -
(R)-4'-Phosphopantothenate:L-Cysteine Ligase | 4-phosphopantothenate + CTP + L-Cysteine → PPi + CMP + 2 H+ + (R)-4'-Phosphopantothenoyl-L-cysteine | cytosol | 6.3.2.5 | ere:EUBREC_0828 or afg:AFULGI_00018950 | -
N-[(R)-4'-Phosphopantothenoyl]-L-cysteine carboxy-lyase | (R)-4'-Phosphopantothenoyl-L-cysteine + H+ → Phosphopantetheine + CO2 | cytosol | 4.1.1.36 | ere:EUBREC_0828 or afg:AFULGI_00018950 | -
ATP:pantothenate 4'-phosphotransferase | N-Pantothenoylcysteine + ATP ⇌ ADP + H+ + (R)-4'-Phosphopantothenoyl-L-cysteine | cytosol | 2.7.1.33 | ere:EUBREC_0060 | -

Subsystem: Pantothenate and CoA biosynthesis